One subsystem of Path2Models BMID000000141884, a genome-scale metabolic model of Mycobacterium paratuberculosis (strain ATCC BAA-968 / K-10): 21 reactions and 46 genes.
The model assigns no subsystems; reactions are grouped by the KEGG pathway of their KEGG reaction, so a group may be only a fragment of its pathway. Arrows are two-way because the pipeline did not curate directions.

1. alpha-Pinene dehydrogenase, EC 1.14.-.-
   H2O + Myrtenol + an oxidized electron acceptor <-> AH2 + dioxygen + alpha-pinene  (intracellular)
   Genes: MAP0009 or MAP0344c or MAP0600c or MAP0612 or MAP1373c or MAP1503c or MAP1603c or MAP2015 or MAP2518 or MAP3109 or MAP3553

2. alpha-Pinene monooxygenase, EC 1.14.-.-
   H2O + pinocarveol <-> 2 H(+) + dioxygen + alpha-pinene + 2 e(-)  (intracellular)
   Genes: MAP0009 or MAP0344c or MAP0600c or MAP0612 or MAP1373c or MAP1503c or MAP1603c or MAP2015 or MAP2518 or MAP3109 or MAP3553

3. limonene 1,2-monooxygenase, EC 1.14.13.107
   H2O + (4R)-limonene 1beta,2beta-epoxide + NAD(+) <-> H(+) + NADH(2-) + dioxygen + (4R)-limonene  (intracellular)
   Genes: MAP1645

4. limonene,NADPH:oxygen oxidoreductase, EC 1.14.13.107
   H2O + (4R)-limonene 1beta,2beta-epoxide + NADP(+) <-> H(+) + dioxygen + NADPH + (4R)-limonene  (intracellular)
   Genes: MAP1645

5. (S)-limonene,NADH:oxygen oxidoreductase, EC 1.14.13.107
   H2O + a (4S)-1,2-epoxymenth-8-ene + NAD(+) <-> H(+) + NADH(2-) + dioxygen + (4S)-limonene  (intracellular)
   Genes: MAP1645

6. (S)-limonene,NADPH:oxygen oxidoreductase, EC 1.14.13.107
   H2O + NADP(+) + a (4S)-1,2-epoxymenth-8-ene <-> H(+) + dioxygen + NADPH + (4S)-limonene  (intracellular)
   Genes: MAP1645

7. (+)-trans-carveol: NAD+ oxidoreductase, EC 1.1.1.275
   H(+) + NADH(2-) + (S)-carvone <-> (1R,5S)-carveol + NAD(+)  (intracellular)
   Genes: MAP0711c

8. Aldehyde:NAD+ oxidoreductase, EC 1.2.1.3
   H2O + perillyl aldehyde + NAD(+) <-> 2 H(+) + NADH(2-) + perillate  (intracellular)
   Genes: MAP0602 or MAP1658 or MAP2084 or MAP3413 or MAP3513 or MAP3566 or MAP3662c or MAP3952

9. cis-2-Methyl-5-isopropylhexa-2,5-dienal dehydrogenase, EC 1.2.1.-
   H2O + (2Z)-5-isopropyl-2-methylhexa-2,5-dienal + NAD(+) <-> H(+) + H(+) + NADH(2-) + cis-2-Methyl-5-isopropylhexa-2,5-dienoic acid  (intracellular)
   Genes: MAP1254

10. cis-2-Methyl-5-isopropylhexa-2,5-dienoate-CoA ligase, EC 6.2.1.-
   cis-2-Methyl-5-isopropylhexa-2,5-dienoyl-CoA + diphosphate(3-) + AMP <-> CoA + ATP + cis-2-Methyl-5-isopropylhexa-2,5-dienoic acid  (intracellular)
   Genes: MAP1260 or MAP1709c

11. perillic acid:CoA ligase (ADP-forming), EC 6.2.1.-
   H2O + ADP + phosphate + Perillyl-CoA <-> CoA + perillate + ATP  (intracellular)
   Genes: MAP1260 or MAP1709c

12. perillic acid:CoA ligase (AMP-forming), EC 6.2.1.-
   diphosphate(3-) + AMP + H2O + Perillyl-CoA <-> CoA + perillate + ATP  (intracellular)
   Genes: MAP1260 or MAP1709c

13. limonene-1,2-epoxide hydrolase, EC 3.3.2.8
   H2O + (4R)-limonene 1beta,2beta-epoxide <-> (1S,2S,4R)-limonene-1,2-diol  (intracellular)
   Genes: MAP2852

14. trans-2-Methyl-5-isopropylhexa-2,5-dienoyl-CoA hydro-lyase, EC 4.2.1.17
   3-Hydroxy-2,6-dimethyl-5-methylene-heptanoyl-CoA <-> trans-2-Methyl-5-isopropylhexa-2,5-dienoyl-CoA + H2O  (intracellular)
   Genes: MAP0249c or MAP0516c or MAP0549c or MAP0576 or MAP0790 or MAP0840 or MAP0909c or MAP1017c or MAP1018c or MAP1197 or MAP2306 or MAP2639 or MAP2800 or MAP2904 or MAP3087c or MAP3658 or MAP3949c or MAP4102c or MAP4134 or MAP4136

15. trans-2-Methyl-5-isopropylhexa-2,5-dienoate-CoA ligase, EC 6.2.1.-
   diphosphate(3-) + trans-2-Methyl-5-isopropylhexa-2,5-dienoyl-CoA + AMP <-> CoA + ATP + trans-2-Methyl-5-isopropylhexa-2,5-dienoic acid  (intracellular)
   Genes: MAP1260 or MAP1709c

16. cis-2-Methyl-5-isopropylhexa-2,5-dienoyl-CoA hydro-lyase, EC 4.2.1.17
   3-Hydroxy-2,6-dimethyl-5-methylene-heptanoyl-CoA <-> cis-2-Methyl-5-isopropylhexa-2,5-dienoyl-CoA + H2O  (intracellular)
   Genes: MAP0249c or MAP0516c or MAP0549c or MAP0576 or MAP0790 or MAP0840 or MAP0909c or MAP1017c or MAP1018c or MAP1197 or MAP2306 or MAP2639 or MAP2800 or MAP2904 or MAP3087c or MAP3658 or MAP3949c or MAP4102c or MAP4134 or MAP4136

17. 2,6-Dimethyl-5-methylene-3-oxo-heptanoyl-CoA C-acetyltransferase, EC 2.3.1.-
   CoA + 2,6-Dimethyl-5-methylene-3-oxo-heptanoyl-CoA <-> propionyl-CoA(4-) + 3-Isopropylbut-3-enoyl-CoA  (intracellular)
   Genes: MAP3317

18. R06397, EC 6.2.1.-
   (3S)-3-isopropenyl-6-oxoheptanoate <-> (3S)-3-Isopropenyl-6-oxoheptanoyl-CoA  (intracellular)
   Genes: MAP1260 or MAP1709c

19. (3R)-3-isopropenyl-6-oxoheptanoate:CoA ligase (ADP-forming), EC 6.2.1.-
   H2O + ADP + phosphate + (3R)-3-Isopropenyl-6-oxoheptanoyl-CoA <-> CoA + ATP + (3R)-3-isopropenyl-6-oxoheptanoate  (intracellular)
   Genes: MAP1260 or MAP1709c

20. (3R)-3-isopropenyl-6-oxoheptanoate:CoA ligase (AMP-forming), EC 6.2.1.-
   diphosphate(3-) + AMP + H2O + (3R)-3-Isopropenyl-6-oxoheptanoyl-CoA <-> CoA + ATP + (3R)-3-isopropenyl-6-oxoheptanoate  (intracellular)
   Genes: MAP1260 or MAP1709c

21. limonene-1,2-epoxide hydrolase, EC 3.3.2.8
   H2O + a (4S)-1,2-epoxymenth-8-ene <-> (1R,2R,4S)-limonene-1,2-diol  (intracellular)
   Genes: MAP2852

Genes: MAP0009, MAP0344c, MAP0600c, MAP0612, MAP1373c, MAP1503c, MAP1603c, MAP2015, MAP2518, MAP3109, MAP3553, MAP1645, MAP0711c, MAP2852, MAP0602, MAP1658, MAP2084, MAP3413, MAP3513, MAP3566, MAP3662c, MAP3952, MAP1260, MAP1709c, MAP1254, MAP0249c, MAP0516c, MAP0549c, MAP0576, MAP0790, MAP0840, MAP0909c, MAP1017c, MAP1018c, MAP1197, MAP2306, MAP2639, MAP2800, MAP2904, MAP3087c, MAP3658, MAP3949c, MAP4102c, MAP4134, MAP4136, MAP3317

Subsystem: Limonene and pinene degradation